Purine catabolism in Escherichia coli EC1734
Subsystem of AGORA2 Escherichia coli EC1734, a genome-scale metabolic model of Escherichia coli EC1734, version 2.01. It holds 16 reactions and 21 genes.

- 5-amino-1-(5-phospho-D-ribosyl)imidazole-4-carboxylate + H+ → 5-amino-1-(5-phospho-D-ribosyl)imidazole + CO2 in the cytosol. 5aizc decarboxylase (EC 4.1.1.21), encoded by (ECEC1734_RS21915 and ECEC1734_RS21920) or ECEC1734_RS21920 or ECEC1734_RS21915.
- 5-Hydroxyisourate + H2O ⇌ 5-Hydroxy-2-oxo-4-ureido-2,5-dihydro-1H-imidazole-5-carboxylate + H+ in the cytosol. 5-Hydroxyisourate amidohydrolase, encoded by WP_000126564.1 or ECEC1734_RS18510.
- Adenosine + H2O + H+ → Inosine + Ammonium in the cytosol. Adenosine Deaminase (EC 3.5.4.4), encoded by ECEC1734_RS15005 or WP_000567512.1.
- Inosine + phosphate ⇌ Hypoxanthine + alpha-D-Ribose 1-phosphate in the cytosol. Purine-Nucleoside Phosphorylase (Inosine) (EC 2.4.2.1, 2.4.2.15), encoded by ECEC1734_RS24775 or WP_000224877.1.
- Deoxyinosine + phosphate ⇌ 2-Deoxy-D-ribose 1-phosphate + Hypoxanthine in the cytosol. Purine-Nucleoside Phosphorylase (Deoxyinosine) (EC 2.4.2.1, 2.4.2.4), encoded by ECEC1734_RS24775 or WP_000224877.1.
- 2-deoxyadenosine + phosphate ⇌ 2-Deoxy-D-ribose 1-phosphate + Adenine in the cytosol. Purine-Nucleoside Phosphorylase (Deoxyadenosine) (EC 2.4.2.1), encoded by ECEC1734_RS24775 or WP_000224877.1.
- Deoxyguanosine + phosphate ⇌ 2-Deoxy-D-ribose 1-phosphate + Guanine in the cytosol. Purine-Nucleoside Phosphorylase (Deoxyguanosine) (EC 2.4.2.1, 2.4.2.4), encoded by ECEC1734_RS24775 or WP_000224877.1.
- Guanine + H2O + H+ → Ammonium + Xanthine in the cytosol. Guanine Deaminase (EC 3.5.4.3), encoded by (WP_000012247.1 or ECEC1734_RS07645) or (ECEC1734_RS15005 or WP_000567512.1).
- Diphosphate + Xanthosine 5-phosphate ⇌ 5-Phospho-alpha-D-ribose 1-diphosphate + Xanthine in the cytosol. Xanthine phosphoribosyltransferase, reversible (EC 2.4.2.22, 2.4.2.8), encoded by ECEC1734_RS24085 or ECEC1734_RS23385 or WP_001291990.1.
- H2O + NAD+ + Xanthine → H+ + NADH + Urate in the cytosol. Xanthine:NAD+ Oxidoreductase (EC 1.17.1.4), encoded by ECEC1734_RS23180 or (ECEC1734_RS07725 and ECEC1734_RS07720 and ECEC1734_RS07715).
- Guanosine + phosphate ⇌ Guanine + alpha-D-Ribose 1-phosphate in the cytosol. Purine-Nucleoside Phosphorylase (Guanosine) (EC 2.4.2.1, 2.4.2.15), encoded by ECEC1734_RS24775 or WP_000224877.1.
- Nebularine + phosphate ⇌ Purine + alpha-D-Ribose 1-phosphate in the cytosol. Purine nucleoside:orthophosphate ribosyltransferase, encoded by WP_000224877.1.
- Adenosine + H2O → Adenine + D-ribose in the cytosol. adenosine hydrolase (EC 3.2.2.8), encoded by ECEC1734_RS11505 or ECEC1734_RS24550.
- H2O + IMP → Inosine + phosphate in the cytosol. 5-Nucleotidase (IMP) (EC 3.1.3.5, 3.1.3.99), encoded by ECEC1734_RS22145.
- NAD+ + (-)-Ureidoglycolate → H+ + NADH + Oxalureate in the cytosol. ureidoglycolate dehydrogenase (EC 1.1.1.154), encoded by ECEC1734_RS21945 or ECEC1734_RS21945.
- NADP+ + (-)-Ureidoglycolate ⇌ H+ + NADPH + Oxalureate in the cytosol. (S)-urdglyc[c]:nad[c]P+ oxidoreductase (EC 1.1.1.154), encoded by ECEC1734_RS21945 or ECEC1734_RS21945.

Genes: ECEC1734_RS21915, ECEC1734_RS21920, WP_000126564.1, ECEC1734_RS18510, ECEC1734_RS15005, WP_000567512.1, ECEC1734_RS11505, ECEC1734_RS24550, WP_000012247.1, ECEC1734_RS07645, ECEC1734_RS22145, WP_000224877.1, ECEC1734_RS24775, ECEC1734_RS21945, ECEC1734_RS24085, ECEC1734_RS23385, WP_001291990.1, ECEC1734_RS23180, ECEC1734_RS07725, ECEC1734_RS07720, ECEC1734_RS07715